Aminobenzoate degradation in Streptococcus equi subsp. zooepidemicus (strain ATCC 35246 / C74-63)
Subsystem of Path2Models BMID000000142687, a genome-scale metabolic model of Streptococcus equi subsp. zooepidemicus (strain ATCC 35246 / C74-63). It holds 3 reactions and 3 genes.
The model assigns no subsystems; reactions are grouped by the KEGG pathway of their KEGG reaction, so a group may be only a fragment of its pathway. Arrows are two-way because the pipeline did not curate directions.

- H2O + Benzoyl phosphate ⇌ 2 H(+) + benzoate + phosphate in the intracellular. Benzoyl phosphate phosphohydrolase (EC 3.6.1.7), encoded by SeseC_02207.
- H2O + benzamide ⇌ NH4(+) + benzoate in the intracellular. Acylamide aminohydrolase (EC 3.5.1.13, 3.5.1.4, 3.5.5.1), encoded by SeseC_01512.
- acetate + 3-hydroxy-5- oxohexanoyl-CoA ⇌ acetyl-CoA(4-) + 3-hydroxy-5-oxohexanoate in the intracellular. 3-hydroxy-5-oxohexanoyl-CoA:acetate CoA-transferase (EC 2.8.3.-, 2.8.3.8), encoded by SeseC_01933.